Ubiquinone and other terpenoid-quinone biosynthesis in Shigella dysenteriae 225 75
Subsystem of AGORA2 Shigella dysenteriae 225 75, a genome-scale metabolic model of Shigella dysenteriae 225 75, version 2.01. It holds 24 reactions and 17 genes.

1. oxidoreductase, EC 1.14.13.-
   2-Octaprenyl-3-methyl-6-methoxy-1,4-benzoquinone + Nicotinamide adenine dinucleotide phosphate - reduced + O2 → Water + Nicotinamide adenine dinucleotide phosphate + 2-Octaprenyl-3-methyl-5-hydroxy-6-methoxy-1,4-benzoquinone  (cytosol)
   Genes: 766143.3.760_16.peg
   MetaNetX MNXR60025

2. 3-demethylubiquinone-9 3-o-methyltransferase, EC 2.1.1.64
   S-Adenosyl-L-methionine + 2-Octaprenyl-3-methyl-5-hydroxy-6-methoxy-1,4-benzoquinone ⇌ S-Adenosyl-L-homocysteine + Ubiquinone-8  (cytosol)
   Genes: 766143.3.2880_11.peg or 766143.3.2880_11.peg
   MetaNetX MNXR85363

3. S-adenosylmethione:2-demthylmenaquinone methyltransferase (menaquinone 8)
   2-Demethylmenaquinone 8 + S-Adenosyl-L-methionine ⇌ S-Adenosyl-L-homocysteine + proton + Menaquinone 8  (cytosol)
   Genes: 766143.3.4467.peg
   MetaNetX MNXR68360

4. S-adenosylmethione:2-demthylmenaquinole methyltransferase (menaquinone 8), EC 2.1.1.163
   2-Demethylmenaquinol 8 + S-Adenosyl-L-methionine → S-Adenosyl-L-homocysteine + proton + Menaquinol 8  (cytosol)
   MetaNetX MNXR710

5. Chorismate pyruvate lyase, EC 4.1.3.40
   chorismate → 4-hydroxybenzoate + Pyruvate  (cytosol)
   Genes: 766143.3.5144_1.peg
   MetaNetX MNXR1161

6. Hydroxybenzoate octaprenyltransferase, EC 2.5.1.39
   4-hydroxybenzoate + all-trans-Octaprenyl diphosphate → 3-Octaprenyl-4-hydroxybenzoate + Diphosphate  (cytosol)
   Genes: 766143.3.5143_4.peg
   MetaNetX MNXR55621

7. Octaprenyl-hydroxybenzoate decarboxylase, EC 4.1.1.-
   3-Octaprenyl-4-hydroxybenzoate + proton → 2-Octaprenylphenol + Carbon dioxide  (cytosol)
   Genes: 766143.3.4459_6.peg
   MetaNetX MNXR3978

8. R04987, EC 1.14.13.-
   2-Octaprenylphenol + proton + Nicotinamide adenine dinucleotide phosphate - reduced + O2 → 2-Octaprenyl-6-hydroxyphenol + Water + Nicotinamide adenine dinucleotide phosphate  (cytosol)
   Genes: 766143.3.3920.peg
   MetaNetX MNXR15867

9. 2-octaprenyl-6-hydroxyphenol methylase, EC 2.1.1.222, 2.1.1.64
   2-Octaprenyl-6-hydroxyphenol + S-Adenosyl-L-methionine → 2-Octaprenyl-6-methoxyphenol + S-Adenosyl-L-homocysteine + proton  (cytosol)
   Genes: 766143.3.2880_11.peg or 766143.3.2880_11.peg
   MetaNetX MNXR3953

10. 2-octaprenyl-6-methoxyphenol hydroxylase, EC 1.14.13.-
   2-Octaprenyl-6-methoxyphenol + O2 → 2-Octaprenyl-6-methoxy-1,4-benzoquinone + Water  (cytosol)
   Genes: 766143.3.3921.peg
   MetaNetX MNXR80794

11. 2-octaprenyl-6-methoxyphenol hydroxylase (anaerobic), EC 1.14.13.-
   2-Octaprenyl-6-methoxyphenol + 2 ATP + 3 Water + Nicotinamide adenine dinucleotide → 2-Octaprenyl-6-methoxy-1,4-benzoquinol + 2 ADP + 3 proton + Nicotinamide adenine dinucleotide - reduced + 2 hydrogenphosphate  (cytosol)

12. 2-Octaprenyl-6-methoxy-benzoquinol methylase, EC 2.1.1.201
   2-Octaprenyl-6-methoxy-1,4-benzoquinol + S-Adenosyl-L-methionine → 2-Octaprenyl-3-methyl-6-methoxy- 1,4-benzoquinol + S-Adenosyl-L-homocysteine + proton  (cytosol)
   MetaNetX MNXR69584

13. 2-Octaprenyl-3-methyl-6-methoxy-1,4-benzoquinol hydroxylase (anaerobic), EC 1.14.13.-
   2-Octaprenyl-3-methyl-6-methoxy- 1,4-benzoquinol + 2 ATP + 3 Water + Nicotinamide adenine dinucleotide → 2-Octaprenyl-3-methyl-5-hydroxy-6-methoxy-1,4-benzoquinol + 2 ADP + 3 proton + Nicotinamide adenine dinucleotide - reduced + 2 hydrogenphosphate  (cytosol)
   MetaNetX MNXR69587

14. 3-Dimethylubiquinonol 3-methyltransferase, EC 2.1.1.64
   2-Octaprenyl-3-methyl-5-hydroxy-6-methoxy-1,4-benzoquinol + S-Adenosyl-L-methionine → S-Adenosyl-L-homocysteine + proton + Ubiquinol-8  (cytosol)
   MetaNetX MNXR1632

15. 2-Octaprenylphenol hydroxylase (anaerobic)
   2-Octaprenylphenol + 2 ATP + 3 Water + Nicotinamide adenine dinucleotide → 2-Octaprenyl-6-hydroxyphenol + 2 ADP + 3 proton + Nicotinamide adenine dinucleotide - reduced + 2 hydrogenphosphate  (cytosol)
   MetaNetX MNXR3981

16. isochorismate synthase, EC 5.4.99.6
   chorismate ⇌ Isochorismate  (cytosol)
   Genes: 766143.3.2923.peg
   MetaNetX MNXR3070

17. 2-succinyl-5-enolpyruvyl-6-hydroxy-3-cyclohexene-1-carboxylic-acid synthase, EC 2.2.1.9
   2-Oxoglutarate + proton + Isochorismate → 2-Succinyl-5-enolpyruvyl-6-hydroxy-3-cyclohexene-1-carboxylate + Carbon dioxide  (cytosol)
   Genes: 766143.3.2922.peg
   MetaNetX MNXR57284

18. 2-succinyl-6-hydroxy-2,4-cyclohexadiene-1-carboxylate synthase, EC 4.2.99.20
   2-Succinyl-5-enolpyruvyl-6-hydroxy-3-cyclohexene-1-carboxylate → 2-Succinyl-6-hydroxy-2,4-cyclohexadiene-1-carboxylate + Pyruvate  (cytosol)
   Genes: 766143.3.2921.peg
   MetaNetX MNXR57288

19. O-succinylbenzoate-CoA synthase, EC 4.2.1.-
   2-Succinyl-6-hydroxy-2,4-cyclohexadiene-1-carboxylate → Water + o-Succinylbenzoate  (cytosol)
   Genes: 766143.3.2919.peg
   MetaNetX MNXR4945

20. o-succinylbenzoate-CoA ligase, EC 6.2.1.26
   ATP + Coenzyme A + o-Succinylbenzoate → AMP + Diphosphate + O-Succinylbenzoyl-CoA  (cytosol)
   Genes: 766143.3.2918.peg
   MetaNetX MNXR4944

21. 1,4-dihydroxy-2-naphthoyl-CoA synthase
   proton + O-Succinylbenzoyl-CoA → 1,4-Dihydroxy-2-naphthoyl-CoA + Water  (cytosol)
   Genes: BD80_RS10015

22. 1,4-dihydroxy-2-naphthoyl-CoA hydrolase
   1,4-Dihydroxy-2-naphthoyl-CoA + Water → Coenzyme A + 1,4-Dihydroxy-2-naphthoate + proton  (cytosol)
   Genes: 766143.3.2022.peg

23. 1,4-dihydroxy-2-naphthoate octaprenyltransferase
   1,4-Dihydroxy-2-naphthoate + all-trans-Octaprenyl diphosphate → 2-Demethylmenaquinone 8 + Carbon dioxide + proton + Diphosphate  (cytosol)
   Genes: 766143.3.4330.peg

24. naphthoate synthase, EC 4.1.3.36
   O-Succinylbenzoyl-CoA → Coenzyme A + 1,4-Dihydroxy-2-naphthoate  (cytosol)
   Genes: 766143.3.2920.peg
   MetaNetX MNXR3857

Genes: 766143.3.760_16.peg, 766143.3.3921.peg, 766143.3.4467.peg, 766143.3.5144_1.peg, 766143.3.4330.peg, BD80_RS10015, 766143.3.2880_11.peg, 766143.3.5143_4.peg, 766143.3.2923.peg, 766143.3.2022.peg, 766143.3.3920.peg, 766143.3.2920.peg, 766143.3.4459_6.peg, 766143.3.2922.peg, 766143.3.2921.peg, 766143.3.2918.peg, 766143.3.2919.peg